Path2Models BMID000000141218: Peptidoglycan biosynthesis
Organism: Burkholderia cenocepacia (strain AU 1054)
14 reactions and 24 genes.
The model assigns no subsystems; reactions are grouped by the KEGG pathway of their KEGG reaction, so a group may be only a fragment of its pathway. Arrows are two-way because the pipeline did not curate directions.

- H(+) + UDP-N-acetylmuramoyl-L-alanyl-D-glutamyl-6-carboxy-L-lysyl-D-alanyl-D-alanine + ADP + phosphate <=> UDP-N-acetylmuramoyl-L-alanyl-D-gamma-glutamyl-meso-2,6-diaminoheptanedioate(4-) + ATP + D-alanyl-D-alanine in the intracellular. UDP-N-acetylmuramoyl-L-alanyl-D-glutamyl-meso-2,6-diaminoheptanedioate:D-alanyl-D-alanine ligase(ADP-forming) (EC 6.3.2.10, 6.3.2.15), encoded by Bcen_0073 or MetaCyc_GHKX_77_MONOMER.
- H(+) + D-alanyl-D-alanine + ADP + phosphate <=> 2 D-alanine zwitterion + ATP in the intracellular. D-alanine:D-alanine ligase (ADP-forming) (EC 6.3.2.4), encoded by Bcen_0079 or MetaCyc_GHKX_83_MONOMER.
- H(+) + ADP + UDP-N-acetyl-alpha-D-muramoyl-L-alanyl-gamma-D-glutamyl-L-lysyl-D-alanyl-D-alanine + phosphate <=> ATP + D-alanyl-D-alanine + UDP-N-acetylmuramoyl-L-alanyl-D-gamma-glutamyl-L-lysine(3-) in the intracellular. UDP-N-acetylmuramoyl-L-alanyl-D-glutamyl-L-lysine:alanyl-D-alanine ligase (ADP-forming) (EC 6.3.2.10), encoded by Bcen_0073.
- H(+) + UDP-N-acetylmuramoyl-L-alanyl-D-gamma-glutamyl-meso-2,6-diaminoheptanedioate(4-) + ADP + phosphate <=> ATP + meso-2,6-diaminopimelic acid dizwitterion + UDP-N-acetylmuramoyl-L-alanyl-D-glutamate(4-) in the intracellular. UDP-N-acetylmuramoyl-L-alanyl-D-glutamate:(L)-meso-2,6-diaminoheptanedioate gamma-ligase (ADP-forming) (EC 6.3.2.13), encoded by Bcen_0072 or MetaCyc_GHKX_76_MONOMER.
- H(+) + ADP + phosphate + UDP-N-acetylmuramoyl-L-alanyl-D-glutamate(4-) <=> UDP-N-acetylmuramoyl-L-alaninate(3-) + ATP + D-glutamate in the intracellular. UDP-N-acetylmuramoyl-L-alanine:D-glutamate ligase(ADP-forming) (EC 6.3.2.9), encoded by Bcen_0075 or MetaCyc_GHKX_79_MONOMER.
- H(+) + UDP-N-acetylmuramoyl-L-alaninate(3-) + ADP + phosphate <=> ATP + L-alanine zwitterion + UDP-N-acetyl-alpha-D-muramate in the intracellular. UDP-N-acetylmuramate:L-alanine ligase (ADP-forming) (EC 6.3.2.8), encoded by Bcen_0078 or MetaCyc_GHKX_82_MONOMER.
- H(+) + NADH(2-) + UDP-N-acetyl-3-O-(1-carboxylatovinyl)-alpha-D-glucosamine <=> UDP-N-acetyl-alpha-D-muramate + NAD(+) in the intracellular. UDP-N-acetylmuramate:NADP+ oxidoreductase (EC 1.1.1.158), encoded by Bcen_1943.
- H(+) + UDP-N-acetyl-3-O-(1-carboxylatovinyl)-alpha-D-glucosamine + NADPH <=> NADP(+) + UDP-N-acetyl-alpha-D-muramate in the intracellular. UDP-N-acetylmuramate:NADP+ oxidoreductase (EC 1.1.1.158), encoded by Bcen_1943 or MetaCyc_GHKX_1988_MONOMER.
- H2O + Undecaprenyl diphosphate <=> H(+) + ditrans,octacis-undecaprenyl phosphate + phosphate in the intracellular. undecaprenyl-diphosphate phosphohydrolase (EC 3.6.1.27), encoded by Bcen_0438 or Bcen_0838 or MetaCyc_GHKX_445_MONOMER or MetaCyc_GHKX_862_MONOMER.
- undecaprenyldiphosphonato-N-acetylmuramoyl-L-alanyl-D-gamma-glutamyl-L-lysyl-D-alanyl-D-alanine + UMP(2-) <=> UDP-N-acetyl-alpha-D-muramoyl-L-alanyl-gamma-D-glutamyl-L-lysyl-D-alanyl-D-alanine + ditrans,octacis-undecaprenyl phosphate in the intracellular. UDPMurAc(oyl-L-Ala-D-gamma-Glu-L-Lys-D-Ala-D-Ala):undecaprenyl-phosphate phospho-N-acetylmuramoyl-pentapeptide-transferase (EC 2.7.8.13), encoded by Bcen_0074.
- UDP-N-acetylmuramoyl-L-alanyl-D-glutamyl-6-carboxy-L-lysyl-D-alanyl-D-alanine + ditrans,octacis-undecaprenyl phosphate <=> N-acetylmuramoyl-L-alanyl-D-glutamyl-meso-2,6-diaminopimelyl-D-alanyl-D-alanine-diphosphoundecaprenol + UMP(2-) in the intracellular. UDP-N-acetylmuramoyl-L-alanyl-gamma-D-glutamyl-meso-2,6-diaminopimeloyl-D-alanyl-D-alanine:undecaprenyl-phosphate phospho-N-acetylmuramoyl-pentapeptide-transferase (EC 2.7.8.13), encoded by Bcen_0074 or MetaCyc_GHKX_78_MONOMER.
- H(+) + N-acetylmuramoyl-L-alanyl-D-glutamyl-meso-2,6-diaminopimelyl-D-alanyl-D-alanine-diphosphoundecaprenyl-N-acetylglucosamine + UDP <=> N-acetylmuramoyl-L-alanyl-D-glutamyl-meso-2,6-diaminopimelyl-D-alanyl-D-alanine-diphosphoundecaprenol + UDP-N-acetyl-alpha-D-glucosamine(2-) in the intracellular. UDP-N-acetyl-D-glucosamine:undecaprenyl-diphospho-N-acetylmuramoyl-L-alanyl-gamma-D-glutamyl-meso-2,6-diaminopimeloyl-D-alanyl-D-alanine 4-beta-N-acetylglucosaminlytransferase (EC 2.4.1.227), encoded by Bcen_0077 or MetaCyc_GHKX_81_MONOMER.
- UDP-N-acetyl-alpha-D-glucosamine(2-) + phosphoenolpyruvate <=> UDP-N-acetyl-3-O-(1-carboxylatovinyl)-alpha-D-glucosamine + phosphate in the intracellular. Phosphoenolpyruvate:UDP-N-acetyl-D-glucosamine 1-carboxyvinyl-transferase (EC 2.5.1.7), encoded by Bcen_2684 or Bcen_3974 or MetaCyc_GHKX_4049_MONOMER or MetaCyc_GHKX_2739_MONOMER.
- H(+) + undecaprenyldiphosphonato-N-acetyl-(N-acetylglucosaminyl)muramoyl-L-alanyl-gamma-D-glutamyl-L-lysyl-D-alanyl-D-alanine + UDP <=> undecaprenyldiphosphonato-N-acetylmuramoyl-L-alanyl-D-gamma-glutamyl-L-lysyl-D-alanyl-D-alanine + UDP-N-acetyl-alpha-D-glucosamine(2-) in the intracellular. UDP-N-acetyl-D-glucosamine:N-acetyl-alpha-D-muramyl(oyl-L-Ala-gamma-D-Glu-L-Lys-D-Ala-D-Ala)-diphosphoundecaprenol 4-beta-N-acetylglucosaminlytransferase (EC 2.4.1.227), encoded by Bcen_0077 or MetaCyc_GHKX_81_MONOMER.

Genes: Bcen_0073, MetaCyc_GHKX_77_MONOMER, Bcen_0072, MetaCyc_GHKX_76_MONOMER, Bcen_0078, MetaCyc_GHKX_82_MONOMER, Bcen_0075, MetaCyc_GHKX_79_MONOMER, Bcen_0079, MetaCyc_GHKX_83_MONOMER, Bcen_2684, Bcen_3974, MetaCyc_GHKX_4049_MONOMER, MetaCyc_GHKX_2739_MONOMER, Bcen_1943, MetaCyc_GHKX_1988_MONOMER, Bcen_0438, Bcen_0838, MetaCyc_GHKX_445_MONOMER, MetaCyc_GHKX_862_MONOMER, Bcen_0077, MetaCyc_GHKX_81_MONOMER, Bcen_0074, MetaCyc_GHKX_78_MONOMER